Galactose metabolism in Helicobacter pylori HP250ASii
Subsystem of AGORA2 Helicobacter pylori HP250ASii, a genome-scale metabolic model of Helicobacter pylori HP250ASii, version 2.01. It holds 3 reactions and 8 genes.
Reactions are grouped by the subsystem they have in other AGORA2 strains.

1. 2-dehydro-3-deoxy-6-phosphogalactonate aldolase, EC 4.1.2.21
   2-Dehydro-3-deoxy-D-galactonate 6-phosphate <=> Glyceraldehyde 3-phosphate + Pyruvate  (cytoplasm)
   Genes: WP_025448399.1 or WP_001950111.1 or HMPREF1442_RS08275 or HMPREF1442_RS06290

2. UTP-Glucose-1-Phosphate Uridylyltransferase, EC 2.7.7.9
   D-Glucose 1-phosphate + H+ + UTP <=> Diphosphate + UDPglucose  (cytoplasm)
   Genes: HMPREF1442_RS05485 or WP_000591518.1

3. UDPglucose 4-Epimerase, EC 5.1.3.2
   UDPglucose <=> UDP-D-galactose(2-)  (cytoplasm)
   Genes: WP_001186054.1 or HMPREF1442_RS07850

Genes: WP_025448399.1, WP_001950111.1, HMPREF1442_RS08275, HMPREF1442_RS06290, HMPREF1442_RS05485, WP_000591518.1, WP_001186054.1, HMPREF1442_RS07850